One subsystem of Mergem of iABA974 (mergem v1.1.0) (AzizBenA/iABA974_SoF1_GEM), a genome-scale metabolic model of an organism or community that the file does not name: 4 reactions and 1 gene.
The model file names no subsystems; reactions are grouped by the subsystem or pathway that their identifiers have in BiGG, VMH, KEGG or MetaCyc, so a group may be only a fragment of its pathway.

1. CELBt2
   Cellobiose [extracellular space] + H+ [extracellular space] => Cellobiose [cytosol] + H+ [cytosol]
   Genes: AAFOLC_18785

2. GALt2_3
   Beta D-Galactose [extracellular space] + H+ [extracellular space] => Beta D-Galactose [cytosol] + H+ [cytosol]
   Genes: AAFOLC_18785

3. GLCAt2
   Alpha D-glucose [extracellular space] + H+ [extracellular space] => Alpha D-glucose [cytosol] + H+ [cytosol]
   Genes: AAFOLC_18785

4. D sorbitol transport in via proton symport
   H+ [extracellular space] + D-Sorbitol [extracellular space] => H+ [cytosol] + D-Sorbitol [cytosol]
   Genes: AAFOLC_18785

Subsystem: Secondary transporters